Sulfur cycle - Avibacterium paragallinarum
KEGG pathway apag01320
Organism: Avibacterium paragallinarum (Prokaryotes > Bacteria > other Gammaproteobacteria > Avibacterium)
Projected from a reference pathway through KEGG orthologs, so not all of it need apply to this organism.
Class: Pathway map

[Reactions]
  Hydrogen sulfide => L-Cysteine. O-Acetyl-L-serine + Hydrogen sulfide <=> L-Cysteine + Acetate (R00897, EC 2.5.1.47). Catalysed by cysteine synthase: cysK (EIA51_02715).

[Modules complete in this genome]
  Cysteine biosynthesis, serine => cysteine (M00021)
